One subsystem of Aggregatibacter aphrophilus NJ8700 (cgj-tang/MAMBO_MCMC_run), a genome-scale metabolic model of Aggregatibacter aphrophilus NJ8700: 4 reactions and 4 genes.
The model file names no subsystems; reactions are grouped by the subsystem or pathway that their identifiers have in BiGG, VMH, KEGG or MetaCyc, so a group may be only a fragment of its pathway.

- ATP + D-glycerate -> D-Glycerate 2-phosphate + ADP + proton in the cytosol. glycerate kinase (EC 2.7.1.31), encoded by g.2675.peg.1165 [g316].
- 3-phosphonatooxypyruvate(3-) + L-glutamate(1-) -> 2-Oxoglutarate + O-Phospho-L-serine in the cytosol. phosphoserine transaminase (EC 2.6.1.52), encoded by 634176.4.peg.1176 [g454].
- Water + O-Phospho-L-serine -> hydrogenphosphate + L-serine in the cytosol. phosphoserine phosphatase (L-serine) (EC 3.1.3.3), encoded by 634176.4.peg.2190 [g512].
- L-serine + 5,6,7,8-Tetrahydrofolate <-> Glycine + Water + 5,10-Methylenetetrahydrofolate in the cytosol. glycine hydroxymethyltransferase, reversible (EC 2.1.2.1), encoded by 634176.4.peg.1242 [g296].

Subsystem: Glycine and Serine Metabolism